A KEGG organism pathway
Organism: Rhizobium sp. N731 (Prokaryotes > Bacteria > Alphaproteobacteria > Rhizobium)
The steps and any description are KEGG's general ones. This genome's genes are matched to them by orthology.

[Reaction sequence 1]
1. D-Fructose 6-phosphate => D-Glucosamine 6-phosphate. L-Glutamine + D-Fructose 6-phosphate <=> L-Glutamate + D-Glucosamine 6-phosphate (R00768, EC 2.6.1.16). Catalysed by glutamine---fructose-6-phosphate transaminase (isomerizing): glmS (AMK02_CH02153), AMK02_CH04162.
2. D-Glucosamine 6-phosphate => alpha-D-Glucosamine 1-phosphate. alpha-D-Glucosamine 1-phosphate <=> D-Glucosamine 6-phosphate (R02060, EC 5.4.2.10). Catalysed by phosphoglucosamine mutase: glmM (AMK02_CH03563).
3. alpha-D-Glucosamine 1-phosphate => N-Acetyl-alpha-D-glucosamine 1-phosphate. Acetyl-CoA + alpha-D-Glucosamine 1-phosphate <=> CoA + N-Acetyl-alpha-D-glucosamine 1-phosphate (R05332, EC 2.3.1.157). Catalysed by bifunctional UDP-N-acetylglucosamine pyrophosphorylase / glucosamine-1-phosphate N-acetyltransferase: glmU (AMK02_CH02152).
4. N-Acetyl-alpha-D-glucosamine 1-phosphate => UDP-N-acetyl-alpha-D-glucosamine. UTP + N-Acetyl-alpha-D-glucosamine 1-phosphate <=> Diphosphate + UDP-N-acetyl-alpha-D-glucosamine (R00416, EC 2.7.7.23). Catalysed by bifunctional UDP-N-acetylglucosamine pyrophosphorylase / glucosamine-1-phosphate N-acetyltransferase: glmU.
5. UDP-N-acetyl-alpha-D-glucosamine => UDP-N-acetyl-3-(1-carboxyvinyl)-D-glucosamine. Phosphoenolpyruvate + UDP-N-acetyl-alpha-D-glucosamine <=> UDP-N-acetyl-3-(1-carboxyvinyl)-D-glucosamine + Orthophosphate (R00660, EC 2.5.1.7). Catalysed by UDP-N-acetylglucosamine 1-carboxyvinyltransferase: murA (AMK02_CH00614).
6. UDP-N-acetyl-3-(1-carboxyvinyl)-D-glucosamine => UDP-N-acetylmuramate. UDP-N-acetylmuramate + NAD+ <=> UDP-N-acetyl-3-(1-carboxyvinyl)-D-glucosamine + NADH + H+ (R03191, EC 1.3.1.98). Catalysed by UDP-N-acetylmuramate dehydrogenase: murB (AMK02_CH02942). Alternatively: UDP-N-acetylmuramate + NADP+ <=> UDP-N-acetyl-3-(1-carboxyvinyl)-D-glucosamine + NADPH + H+ (R03192, EC 1.3.1.98). Catalysed by UDP-N-acetylmuramate dehydrogenase: murB.

[Reaction sequence 2]
1. alpha-D-Glucose => alpha-D-Glucose 6-phosphate. ATP + alpha-D-Glucose <=> ADP + alpha-D-Glucose 6-phosphate (R01786, EC 2.7.1.2). Catalysed by glucokinase: glk (AMK02_CH00179).
2. alpha-D-Glucose 6-phosphate => D-Glucose 1-phosphate. D-Glucose 1-phosphate <=> alpha-D-Glucose 6-phosphate (R00959, EC 5.4.2.2). Catalysed by phosphoglucomutase: pgm (AMK02_CH03712).
3. D-Glucose 1-phosphate => UDP-glucose. UTP + D-Glucose 1-phosphate <=> Diphosphate + UDP-glucose (R00289, EC 2.7.7.9). Catalysed by UTP--glucose-1-phosphate uridylyltransferase: exoN (AMK02_CH03674).

[Reaction sequence 3]
1. UDP-glucose => UDP-glucuronate. UDP-glucose + H2O + 2 NAD+ <=> UDP-glucuronate + 2 NADH + 2 H+ (R00286, EC 1.1.1.22). Catalysed by UDPglucose 6-dehydrogenase: rkpK (AMK02_CH03329).
2. UDP-glucuronate => UDP-D-xylose. UDP-glucuronate <=> UDP-D-xylose + CO2 (R01384, EC 4.1.1.35). Catalysed by UDP-glucuronate decarboxylase: AMK02_CH00070, AMK02_CH01405, AMK02_CH03288, AMK02_PA00059.
3. UDP-D-xylose <=> UDP-L-arabinose. UDP-L-arabinose <=> UDP-D-xylose (R01473, EC 5.1.3.5). Catalysed by UDP-arabinose 4-epimerase: exoB-1 (AMK02_CH00071).

[Reaction sequence 4]
1. UDP-N-acetyl-alpha-D-glucosamine => UDP-2-acetamido-4-dehydro-2,6-dideoxyglucose. UDP-N-acetyl-alpha-D-glucosamine <=> UDP-2-acetamido-4-dehydro-2,6-dideoxyglucose + H2O (R10266, EC 4.2.1.135). Catalysed by UDP-N-acetylglucosamine 4,6-dehydratase: lpsB2 (AMK02_PA00002).
2. UDP-2-acetamido-4-dehydro-2,6-dideoxyglucose => UDP-2-acetamido-2,6-dideoxy-alpha-D-glucose. UDP-2-acetamido-4-dehydro-2,6-dideoxyglucose + NADPH + H+ <=> UDP-2-acetamido-2,6-dideoxy-alpha-D-glucose + NADP+ (R12556, EC 1.1.1.426). Catalysed by UDP-N-acetyl-alpha-D-quinovosamine dehydrogenase: AMK02_CH02941. Alternatively: UDP-2-acetamido-4-dehydro-2,6-dideoxyglucose + NADH + H+ <=> UDP-2-acetamido-2,6-dideoxy-alpha-D-glucose + NAD+ (R12760, EC 1.1.1.426). Catalysed by UDP-N-acetyl-alpha-D-quinovosamine dehydrogenase: AMK02_CH02941.

[Reaction sequence 5]
1. GDP-mannose => GDP-4-dehydro-6-deoxy-D-mannose. GDP-mannose <=> GDP-4-dehydro-6-deoxy-D-mannose + H2O (R00888, EC 4.2.1.47). Catalysed by GDPmannose 4,6-dehydratase: noeL-1 (AMK02_CH00809), noeL-2 (AMK02_CH01395).
2. GDP-4-dehydro-6-deoxy-D-mannose => GDP-6-deoxy-D-mannose. GDP-6-deoxy-D-mannose + NAD+ <=> GDP-4-dehydro-6-deoxy-D-mannose + NADH + H+ (R03397, EC 1.1.1.281). Catalysed by GDP-4-dehydro-6-deoxy-D-mannose reductase: AMK02_CH00795. Alternatively: GDP-6-deoxy-D-mannose + NADP+ <=> GDP-4-dehydro-6-deoxy-D-mannose + NADPH + H+ (R03399, EC 1.1.1.281). Catalysed by GDP-4-dehydro-6-deoxy-D-mannose reductase: AMK02_CH00795.

[Reaction sequence 6 (genes listed for only part of it)]
1. D-Fructose 6-phosphate <=> D-Mannose 6-phosphate. Reaction R00772. No gene is listed for this step.
2. D-Mannose 6-phosphate <=> D-Mannose 1-phosphate (R01818, EC 5.4.2.8). Catalysed by phosphomannomutase: noeK (AMK02_CH03334); mannose-1-phosphate guanylyltransferase / phosphomannomutase: AMK02_PB00039.
3. D-Mannose 1-phosphate => GDP-mannose. GTP + D-Mannose 1-phosphate <=> Diphosphate + GDP-mannose (R00885, EC 2.7.7.13). Catalysed by mannose-1-phosphate guanylyltransferase: noeJ (AMK02_CH03335); mannose-1-phosphate guanylyltransferase / phosphomannomutase: AMK02_PB00039.
4. GDP-mannose => GDP-4-dehydro-6-deoxy-D-mannose. Reaction R00888 (noeL-1, noeL-2), as in step 1 of reaction sequence 5.
5. GDP-4-dehydro-6-deoxy-D-mannose => GDP-4-amino-4,6-dideoxy-alpha-D-mannose. GDP-4-amino-4,6-dideoxy-alpha-D-mannose + 2-Oxoglutarate <=> GDP-4-dehydro-6-deoxy-D-mannose + L-Glutamate (R10460, EC 2.6.1.102). Catalysed by perosamine synthetase: AMK02_CH00235.

[Reaction sequence 7 (genes listed for only part of it)]
1. D-Ribulose 5-phosphate => D-Arabinose 5-phosphate. D-Arabinose 5-phosphate <=> D-Ribulose 5-phosphate (R01530, EC 5.3.1.13). Catalysed by arabinose-5-phosphate isomerase: kdsD (AMK02_CH03672).
2. D-Arabinose 5-phosphate => 3-Deoxy-D-manno-octulosonate 8-phosphate. 3-Deoxy-D-manno-octulosonate 8-phosphate + Orthophosphate <=> Phosphoenolpyruvate + D-Arabinose 5-phosphate + H2O (R03254, EC 2.5.1.55). Catalysed by 2-dehydro-3-deoxyphosphooctonate aldolase (KDO 8-P synthase): kdsA (AMK02_CH02001).
3. 3-Deoxy-D-manno-octulosonate 8-phosphate => 3-Deoxy-D-manno-octulosonate. Reaction R03350. No gene is listed for this step.
4. 3-Deoxy-D-manno-octulosonate => CMP-3-deoxy-D-manno-octulosonate. CTP + 3-Deoxy-D-manno-octulosonate <=> Diphosphate + CMP-3-deoxy-D-manno-octulosonate (R03351, EC 2.7.7.38). Catalysed by 3-deoxy-manno-octulosonate cytidylyltransferase (CMP-KDO synthetase): kdsB (AMK02_CH00138).

[Reaction sequence 8 (genes listed for only part of it)]
1. D-Glucose 1-phosphate => dTDP-glucose. dTTP + D-Glucose 1-phosphate <=> Diphosphate + dTDP-glucose (R02328, EC 2.7.7.24). Catalysed by glucose-1-phosphate thymidylyltransferase: rmlA (AMK02_CH00788).
2. dTDP-glucose => dTDP-4-oxo-6-deoxy-D-glucose. dTDP-glucose <=> dTDP-4-oxo-6-deoxy-D-glucose + H2O (R06513, EC 4.2.1.46). Catalysed by dTDP-glucose 4,6-dehydratase: rfbB (AMK02_CH00808).
3. dTDP-4-oxo-6-deoxy-D-glucose <=> dTDP-4-dehydro-beta-L-rhamnose (R06514, EC 5.1.3.13). Catalysed by dTDP-4-dehydrorhamnose 3,5-epimerase: rfbC (AMK02_CH00237).
4. dTDP-4-dehydro-beta-L-rhamnose => dTDP-L-rhamnose. Reaction R02777. No gene is listed for this step.

[Reaction sequence 9 (genes listed for only part of it)]
1. D-Glucose 1-phosphate => CDP-glucose. CTP + D-Glucose 1-phosphate <=> Diphosphate + CDP-glucose (R00956, EC 2.7.7.33). Catalysed by glucose-1-phosphate cytidylyltransferase: rfbF (AMK02_CH00240).
2. CDP-glucose => CDP-4-dehydro-6-deoxy-D-glucose. CDP-glucose <=> CDP-4-dehydro-6-deoxy-D-glucose + H2O (R02426, EC 4.2.1.45). Catalysed by CDP-glucose 4,6-dehydratase: rfbG (AMK02_CH00239).
3. CDP-4-dehydro-6-deoxy-D-glucose => CDP-4-dehydro-3,6-dideoxy-D-glucose. Reaction R03391 or R03392. No gene is listed for this step.
4. CDP-4-dehydro-3,6-dideoxy-D-glucose => CDP-3,6-dideoxy-D-glucose. Reaction R04265. No gene is listed for this step.
5. CDP-3,6-dideoxy-D-glucose <=> CDP-3,6-dideoxy-D-mannose (R04266, EC 5.1.3.10). Catalysed by CDP-paratose 2-epimerase: AMK02_PA00054.

[Reaction sequence 10 (genes listed for only part of it)]
1. 1,6-Anhydro-N-acetyl-beta-muramate => N-Acetylmuramic acid 6-phosphate. ATP + 1,6-Anhydro-N-acetyl-beta-muramate + H2O <=> ADP + N-Acetylmuramic acid 6-phosphate (R12755, EC 2.7.1.170). Catalysed by anhydro-N-acetylmuramic acid kinase: anmK (AMK02_CH02326).
2. N-Acetylmuramic acid 6-phosphate => N-Acetylmuramate. Reaction R11785. No gene is listed for this step.
3. N-Acetylmuramate => N-Acetylmuramic acid alpha-1-phosphate. N-Acetylmuramate + ATP <=> N-Acetylmuramic acid alpha-1-phosphate + ADP (R11024, EC 2.7.1.221). Catalysed by N-acetylmuramate 1-kinase: AMK02_CH00029.
4. N-Acetylmuramic acid alpha-1-phosphate => UDP-N-acetylmuramate. N-Acetylmuramic acid alpha-1-phosphate + UTP <=> UDP-N-acetylmuramate + Diphosphate (R11025, EC 2.7.7.99). Catalysed by N-acetyl-alpha-D-muramate 1-phosphate uridylyltransferase: AMK02_CH00028.

[Reaction sequence 11 (genes listed for only part of it)]
1. Sedoheptulose 7-phosphate <=> D-glycero-alpha-D-manno-Heptose 7-phosphate (R09769, EC 5.3.1.28). Catalysed by D-sedoheptulose 7-phosphate isomerase: gmhA (AMK02_PB00044).
2. D-glycero-alpha-D-manno-Heptose 7-phosphate => D-glycero-alpha-D-manno-Heptose 1,7-bisphosphate. D-glycero-alpha-D-manno-Heptose 7-phosphate + ATP <=> D-glycero-alpha-D-manno-Heptose 1,7-bisphosphate + ADP (R09770, EC 2.7.1.168). Catalysed by D-glycero-alpha-D-manno-heptose-7-phosphate kinase: AMK02_PB00038.
3. D-glycero-alpha-D-manno-Heptose 1,7-bisphosphate => D-glycero-alpha-D-manno-Heptose 1-phosphate. Reaction R09771. No gene is listed for this step.
4. D-glycero-alpha-D-manno-Heptose 1-phosphate => GDP-D-glycero-alpha-D-manno-heptose. Reaction R09772. No gene is listed for this step.

[Further reactions]
* Sedoheptulose 7-phosphate <=> D-glycero-beta-D-manno-Heptose 7-phosphate (R05645, EC 5.3.1.28). Catalysed by D-sedoheptulose 7-phosphate isomerase: gmhA.
* UDP-N-acetyl-alpha-D-glucosamine => UDP-N-acetyl-2-amino-2-deoxy-D-glucuronate. UDP-N-acetyl-alpha-D-glucosamine + 2 NAD+ + H2O <=> UDP-N-acetyl-2-amino-2-deoxy-D-glucuronate + 2 NADH + 2 H+ (R00421, EC 1.1.1.136). Catalysed by UDP-N-acetyl-D-glucosamine dehydrogenase: AMK02_PE00046.
* UDP-2-acetamido-3-amino-2,3-dideoxy-alpha-D-glucuronate => UDP-2,3-diacetamido-2,3-dideoxy-alpha-D-glucuronate. Acetyl-CoA + UDP-2-acetamido-3-amino-2,3-dideoxy-alpha-D-glucuronate <=> CoA + UDP-2,3-diacetamido-2,3-dideoxy-alpha-D-glucuronate (R10100, EC 2.3.1.201). Catalysed by UDP-2-acetamido-3-amino-2,3-dideoxy-glucuronate N-acetyltransferase: AMK02_CH01409.
* dTDP-4-oxo-6-deoxy-D-glucose => dTDP-4-amino-4,6-dideoxy-D-galactose. dTDP-4-amino-4,6-dideoxy-D-galactose + 2-Oxoglutarate <=> dTDP-4-oxo-6-deoxy-D-glucose + L-Glutamate (R04438, EC 2.6.1.59). Catalysed by dTDP-4-amino-4,6-dideoxygalactose transaminase: AMK02_PB00101.
* GDP-4-dehydro-6-deoxy-D-mannose => GDP-L-fucose. GDP-L-fucose + NADP+ <=> GDP-4-dehydro-6-deoxy-D-mannose + NADPH + H+ (R05692, EC 1.1.1.271). Catalysed by GDP-L-fucose synthase: AMK02_CH00810.
* UDP-glucuronate <=> UDP-D-galacturonate (R01385, EC 5.1.3.6). Catalysed by UDP-glucuronate 4-epimerase: lpsL (AMK02_CH03338).
* UDP-glucose <=> UDP-alpha-D-galactose (R00291, EC 5.1.3.2). Catalysed by UDP-glucose 4-epimerase: exoB-2 (AMK02_CH00603), exoB-3 (AMK02_CH04108), AMK02_PB00040.
* D-Glucose 1-phosphate => ADP-glucose. ATP + D-Glucose 1-phosphate <=> Diphosphate + ADP-glucose (R00948, EC 2.7.7.27). Catalysed by glucose-1-phosphate adenylyltransferase: glgC (AMK02_CH03710).
* dTDP-6-deoxy-beta-L-talose <=> dTDP-L-rhamnose (R10279, EC 5.1.3.25). Catalysed by dTDP-L-rhamnose 4-epimerase: AMK02_PA00053.
* alpha-D-Glucose 6-phosphate <=> D-Fructose 6-phosphate (R13199, EC 5.3.1.9). Catalysed by glucose-6-phosphate isomerase: pgi (AMK02_CH00494).
* UDP-glucose => UDP-6-sulfoquinovose. UDP-glucose + Sulfite <=> UDP-6-sulfoquinovose + H2O (R05775, EC 3.13.1.1). Catalysed by UDP-sulfoquinovose synthase: AMK02_CH03574.
* N-Acetyl-D-glucosamine => N-Acetyl-alpha-D-glucosamine 1-phosphate. N-Acetyl-D-glucosamine + ATP <=> N-Acetyl-alpha-D-glucosamine 1-phosphate + ADP (R08968, EC 2.7.1.162, 2.7.1.-). Catalysed by N-acetylmuramate 1-kinase: AMK02_CH00029.
* D-Fructose => D-Fructose 6-phosphate. ATP + D-Fructose <=> ADP + D-Fructose 6-phosphate (R00760, EC 2.7.1.4). Catalysed by fructokinase: frk (AMK02_CH00492).

This pathway is Biosynthesis of nucleotide sugars - Rhizobium sp. N731.
KEGG pathway rhx01250
Class: Pathway map

[Modules complete in this genome]
* UDP-Glc biosynthesis, Glc => UDP-Glc (M00549)
* UDP-GlcNAc biosynthesis, prokaryotes, Fru-6P => UDP-GlcNAc (M00909)
* UDP-MurNAc biosynthesis, Fru-6P => UDP-MurNAc (M00995)
* GDP-L-Fuc biosynthesis, GDP-Man => GDP-L-Fuc (M01016)
* UDP-Xyl/L-Ara biosynthesis, UDP-Glc => UDP-Xyl => UDP-L-Ala (M00997)
* UDP-GlcA/GalA biosynthesis, UDP-Glc => UDP-GlcA => UDP-GalA (M00999)
* UDP-QuiNAc biosynthesis, UDP-GlcNAc => UDP-QuiNAc (M01009)
* GDP-D-Rha biosynthesis, GDP-Man => GDP-D-Rha (M01018)
